Lactobacillus salivarius strain LMG 14476 (Tjmoutinho/Lactobacillus), a genome-scale metabolic model of Ligilactobacillus salivarius: subsystems with one or two reactions
The model file names no subsystems; reactions are grouped by the subsystem or pathway that their identifiers have in BiGG, VMH, KEGG or MetaCyc, so a group may be only a fragment of its pathway.

1. (S)-3-Hydroxybutanoyl-CoA:NADP+ oxidoreductase, EC 1.1.1.157
   NADP + (S)-3-Hydroxybutyryl-CoA <-> NADPH + H+ + Acetoacetyl-CoA  (cytosol)
   Genes: 1624__SBML_DOT0SBML_DOT__peg_._62 or 1624__SBML_DOT0SBML_DOT__peg_._62
Subsystem: Benzoate degradation

1. trans-2-Methyl-5-isopropylhexa-2,5-dienal dehydrogenase, EC 1.2.1.-
   H2O + NAD + trans-2-Methyl-5-isopropylhexa-2,5-dienal <-> NADH + 2 H+ + trans-2-Methyl-5-isopropylhexa-2,5-dienoic acid  (cytosol)
   Genes: 1624__SBML_DOT0SBML_DOT__peg_._297
2. cis-2-Methyl-5-isopropylhexa-2,5-dienal dehydrogenase, EC 1.2.1.-
   H2O + NAD + cis-2-Methyl-5-isopropylhexa-2,5-dienal <-> NADH + 2 H+ + cis-2-Methyl-5-isopropylhexa-2,5-dienoic acid  (cytosol)
   Genes: 1624__SBML_DOT0SBML_DOT__peg_._297
Subsystem: Limonene and pinene degradation

1. S-ribosylhomocysteine lyase, EC 4.4.1.21
   S-Ribosylhomocysteine -> Homocysteine + 4-5-dihydroxy-2-3-pentanedione  (cytosol)
   Genes: 1624__SBML_DOT0SBML_DOT__peg_._1279
Subsystem: S-adenosyl-L-methionine cycle I

1. sn-glycerol 3-phosphate:ubiquinone-8 oxidoreductase, EC 1.1.5.3, 1.1.99.5
   Glycerol-3-phosphate + Ubiquinone-8 -> Glycerone-phosphate + Ubiquinol-8  (cytosol)
   Genes: 1624__SBML_DOT0SBML_DOT__peg_._27
2. anaerobic glycerol-3-phosphate dehydrogenase, EC 1.1.5.3, 1.1.99.5
   Glycerol-3-phosphate + 2-Demethylmenaquinone 8 -> Glycerone-phosphate + 2-Demethylmenaquinol 8  (cytosol)
   Genes: 1624__SBML_DOT0SBML_DOT__peg_._27
Subsystem: glycerol-3-phosphate to cytochrome bo oxidase electron transfer

1. diphosphate phosphohydrolase, EC 3.6.1.1
   H2O + PPi -> 2 Phosphate + H+  (cytosol)
   Genes: 1624__SBML_DOT0SBML_DOT__peg_._823
Subsystem: (aminomethyl)phosphonate degradation

1. N-Acetyl-beta-alanine amidohydrolase, EC 3.5.1.21
   H2O + N-Acetyl-beta-alanine <-> Acetate + beta-Alanine  (cytosol)
   Genes: 1624__SBML_DOT0SBML_DOT__peg_._1595
2. beta-alanyl-CoA ammonia-lyase (acryloyl-CoA-forming), EC 4.3.1.6
   beta-Alanyl-CoA <-> NH3 + Acrylyl-CoA  (cytosol)
   Genes: 1624__SBML_DOT0SBML_DOT__peg_._291
Subsystem: beta-Alanine metabolism

1. CTP:ethanolamine-phosphate cytidylyltransferase, EC 2.7.7.14
   CTP + Ciliatine <-> PPi + H+ + CMPciliatine  (cytosol)
   Genes: 1624__SBML_DOT0SBML_DOT__peg_._546
Subsystem: Phosphonate and phosphinate metabolism

1. galactarate hydro-lyase (5-dehydro-4-deoxy-D-glucarate-forming), EC 4.2.1.42
   D-Mucic acid -> H2O + 5-Dehydro-4-deoxy-D-glucarate  (cytosol)
   Genes: 1624__SBML_DOT0SBML_DOT__peg_._1721
2. rxn07493, EC 2.7.7.-, 2.7.7.69
   Phosphate + H+ + GDP-L-galactose <-> GDP + L-Galactose 1-phosphate  (cytosol)
   Genes: 1624__SBML_DOT0SBML_DOT__peg_._746
Subsystem: Ascorbate and aldarate metabolism

1. 1D-myo-Inositol 1-phosphate phosphohydrolase, EC 3.1.3.25
   H2O + Inositol 1-phosphate -> Phosphate + L-Inositol  (cytosol)
   Genes: 1624__SBML_DOT0SBML_DOT__peg_._692
2. 1D-myo-Inositol 4-phosphate phosphohydrolase, EC 3.1.3.25
   H2O + Inositol 4-phosphate -> Phosphate + L-Inositol  (cytosol)
   Genes: 1624__SBML_DOT0SBML_DOT__peg_._692
Subsystem: Inositol phosphate metabolism

1. N-(D-1-carboxyethyl)-beta-alanine:NAD+ oxidoreductase (beta-alanine-forming), EC 1.5.1.26
   H2O + NAD + beta-Alanopine <-> NADH + Pyruvate + H+ + beta-Alanine  (cytosol)
   Genes: 1624__SBML_DOT0SBML_DOT__peg_._749
Subsystem: pyruvate fermentation to opines

1. L-Citrulline N5-carbamoyldihydrolase, EC 3.5.1.20
   H2O + 2 H+ + Citrulline <-> CO2 + NH3 + Ornithine  (cytosol)
   Genes: 1624__SBML_DOT0SBML_DOT__peg_._1913 or 1624__SBML_DOT0SBML_DOT__peg_._563
Subsystem: L-proline biosynthesis II (from arginine)

1. UDP-N-acetyl-D-mannosamine:N-acetyl-beta-D-glucosaminyldiphosphoundecaprenol beta-1,4-N-acetylmannosaminyltransferase, EC 2.4.1.187
   UDP-N-acetyl-D-mannosamine + Undecaprenyl diphospho N-acetyl-glucosamine <-> UDP + N-Acetyl-beta-D-mannosaminyl-1,4-N-acetyl-D- glucosaminyldiphosphoundecaprenol  (cytosol)
   Genes: 1624__SBML_DOT0SBML_DOT__peg_._1351
Subsystem: poly(ribitol phosphate) wall teichoic acid biosynthesis I (B. subtilis)

1. sucrose:sucrose 1'-beta-D-fructosyltransferase, EC 2.4.1.99
   2 Sucrose <-> D-Glucose + 1F-beta-D-Fructosylsucrose  (cytosol)
   Genes: 1624__SBML_DOT0SBML_DOT__peg_._1350
Subsystem: fructan biosynthesis

1. glycerol transport in/out via diffusion reversible
   Glycerol [cytosol] <-> Glycerol [extracellular]
   Genes: 1624__SBML_DOT0SBML_DOT__peg_._1784 or 1624__SBML_DOT0SBML_DOT__peg_._28 or 1624__SBML_DOT0SBML_DOT__peg_._510
Subsystem: glycerol degradation I

1. ATP:3'-dephospho-CoA 5-triphosphoribosyltransferase, EC 2.4.2.52, 2.7.8.25
   ATP + Dephospho-CoA <-> Adenine + 2'-(5''-triphosphoribosyl)-3'-dephospho-CoA  (cytosol)
   Genes: 1624__SBML_DOT0SBML_DOT__peg_._632
Subsystem: citrate lyase activation

1. FMNH2:NAD+ oxidoreductase, EC 1.5.1.-, 1.5.1.29, 1.5.1.39
   NADH + FMN + 2 H+ -> NAD + FMNH2  (cytosol)
   Genes: 1624__SBML_DOT0SBML_DOT__peg_._1636
Subsystem: Butirosin and neomycin biosynthesis

1. rxn03762, EC 2.5.1.66
   L-Arginine + Glyceraldehyde3-phosphate <-> Phosphate + H+ + L-N2-(2-Carboxyethyl)arginine  (cytosol)
   Genes: 1624__SBML_DOT0SBML_DOT__peg_._345 or 1624__SBML_DOT0SBML_DOT__peg_._642
Subsystem: Clavulanic acid biosynthesis

1. ATP:riboflavin 5'-phosphotransferase, EC 2.7.1.26
   ATP + Riboflavin <-> ADP + FMN + H+  (cytosol)
   Genes: 1624__SBML_DOT0SBML_DOT__peg_._616 and 1624__SBML_DOT0SBML_DOT__peg_._616
2. ATP:FMN adenylyltransferase, EC 2.7.7.2
   ATP + FMN -> PPi + FAD  (cytosol)
   Genes: 1624__SBML_DOT0SBML_DOT__peg_._616 and 1624__SBML_DOT0SBML_DOT__peg_._616
Subsystem: Riboflavin metabolism

1. Acylamide aminohydrolase, EC 3.5.1.4
   H2O + Benzamide -> NH3 + Benzoate  (cytosol)
   Genes: 1624__SBML_DOT0SBML_DOT__peg_._2107
2. 4-Nitrophenyl phosphate phosphohydrolase, EC 3.1.3.1, 3.1.3.2, 3.1.3.41
   H2O + 4-Nitrophenyl phosphate -> Phosphate + PNP  (cytosol)
   Genes: 1624__SBML_DOT0SBML_DOT__peg_._1424
Subsystem: Aminobenzoate degradation

1. (S)-3-Hydroxybutanoyl-CoA:NADP+ oxidoreductase, EC 1.1.1.157, 1.1.1.36
   NADP + 3-Hydroxybutanoyl-CoA <-> NADPH + 2 H+ + Acetoacetyl-CoA  (cytosol)
   Genes: 1624__SBML_DOT0SBML_DOT__peg_._62
Subsystem: acetyl-CoA fermentation to butanoate II

1. acetyl-CoA:acetoacetyl-CoA C-acetyltransferase (thioester-hydrolysing, carboxymethyl-forming), EC 2.3.3.10, 4.1.3.5
   H2O + Acetyl-CoA + Acetoacetyl-CoA -> CoA + H+ + HMG-CoA  (cytosol)
   Genes: 1624__SBML_DOT0SBML_DOT__peg_._2022
Subsystem: Synthesis and degradation of ketone bodies

1. rxn07261, EC 2.7.8.1
   CMP + 2 H+ + Plasmenylethanolamine <-> CDPethanolamine + 1-Alkenyl-2-acylglycerol  (cytosol)
   Genes: 1624__SBML_DOT0SBML_DOT__peg_._1154
2. CDPethanolamine:1-alkyl-2-acylglycerol ethanolaminephosphotransferase, EC 2.7.8.1
   CDPethanolamine + 1-Alkyl-2-acylglycerol <-> CMP + 2 H+ + 1-Alkyl-2-acylglycerophosphoethanolamine  (cytosol)
   Genes: 1624__SBML_DOT0SBML_DOT__peg_._1154
Subsystem: Ether lipid metabolism

1. ATP:lipoate adenylyltransferase, EC 2.7.7.63
   ATP + Lipoate <-> PPi + Lipoyl-AMP  (cytosol)
   Genes: 1624__SBML_DOT0SBML_DOT__peg_._126
Subsystem: Lipoic acid metabolism

1. UDP galactose:undecaprenyl-phosphate galactose phosphotransferase, EC 2.7.8.6
   UDP-galactose + Undecaprenylphosphate <-> UMP + alpha-D-Galactosyl-diphosphoundecaprenol  (cytosol)
   Genes: 1624__SBML_DOT0SBML_DOT__peg_._1703
Subsystem: succinoglycan biosynthesis

1. GTP 7,8-8,9-dihydrolase, EC 3.5.4.16
   H2O + GTP -> Formate + H+ + 7,8-Dihydroneopterin 3'-triphosphate  (cytosol)
   Genes: 1624__SBML_DOT0SBML_DOT__peg_._1054
2. 1,4-dihydroxy-2-naphthoate octaprenyltransferase, EC 2.5.1.74
   1-4-Dihydroxy-2-naphthoate + Farnesylfarnesylgeraniol -> CO2 + PPi + 2-Demethylmenaquinol 8  (cytosol)
Subsystem: superpathway of chorismate metabolism

1. rxn03921, EC 1.2.1.-
   H2O + NAD + 1-Hydroxy-2-naphthaldehyde <-> NADH + 2 H+ + 1-Hydroxy-2-naphthoate  (cytosol)
   Genes: 1624__SBML_DOT0SBML_DOT__peg_._297
2. 2-formylbenzoate:NAD+ oxidoreductase, EC 1.2.1.78
   H2O + NAD + o-Formylbenzoic acid <-> NADH + 2 H+ + Phthalate  (cytosol)
   Genes: 1624__SBML_DOT0SBML_DOT__peg_._297
Subsystem: Polycyclic aromatic hydrocarbon degradation

1. 6-Amino-2-oxohexanoate cyclation
   2-Oxo-6-aminocaproate -> H2O + H+ + delta1-Piperideine-2-carboxylate  (cytosol)
2. N2-(D-1-carboxylethyl)-L-lysine:NADP+ oxidoreductase (L-lysine-forming), EC 1.5.1.16
   H2O + NADP + Lysopine <-> NADPH + Pyruvate + L-Lysine + H+  (cytosol)
   Genes: 1624__SBML_DOT0SBML_DOT__peg_._1353
Subsystem: Lysine degradation

1. trans-3-Chloro-2-propene-1-ol:NAD+ oxidoreductase, EC 1.1.1.1
   NAD + trans-3-Chloro-2-propene-1-ol <-> NADH + H+ + 3-Chloroallyl aldehyde  (cytosol)
   Genes: 1624__SBML_DOT0SBML_DOT__peg_._1858 or 1624__SBML_DOT0SBML_DOT__peg_._1883 or 1624__SBML_DOT0SBML_DOT__peg_._2074
2. cis-3-Chloro-2-propene-1-ol:NAD+ oxidoreductase, EC 1.1.1.1
   NAD + cis-3-Chloro-2-propene-1-ol <-> NADH + H+ + cis-3-Chloroallyl aldehyde  (cytosol)
   Genes: 1624__SBML_DOT0SBML_DOT__peg_._1858 or 1624__SBML_DOT0SBML_DOT__peg_._1883 or 1624__SBML_DOT0SBML_DOT__peg_._2074
Subsystem: Chloroalkane and chloroalkene degradation

1. S-Adenosyl-L-methionine:5,7,4'-trihydroxyflavone 4'-O-methyltransferase, EC 2.1.1.75
   S-Adenosyl-L-methionine + Apigenin <-> S-Adenosyl-homocysteine + H+ + Acacetin  (cytosol)
   Genes: 1624__SBML_DOT0SBML_DOT__peg_._1070
Subsystem: Flavone and flavonol biosynthesis

1. (R)-Acetoin racemase, EC 5.1.2.4
   ACTN <-> (S)-Acetoin  (cytosol)
   Genes: 1624__SBML_DOT0SBML_DOT__peg_._1920
Subsystem: Butanoate metabolism

1. Farnesyl diphosphate:Isopentenyl diphosphate farnesyl cistransferase, EC 2.5.1.-
   Isopentenyldiphosphate + Farnesyldiphosphate -> PPi + H+ + trans,trans,cis-Geranylgeranyl diphosphate  (cytosol)
   Genes: 1624__SBML_DOT0SBML_DOT__peg_._604
Subsystem: rubber biosynthesis

1. nitrite:NADP+ oxidoreductase, EC 1.7.1.2, 1.7.1.3
   H2O + NADP + Nitrite <-> NADPH + H+ + Nitrate  (cytosol)
   Genes: 1624__SBML_DOT0SBML_DOT__peg_._1245
Subsystem: Nitrogen metabolism

1. dimethylallyl-diphosphate:leachianone-G 2''-dimethylallyltransferase, EC 2.5.1.71
   DMAPP + Leachianone G <-> PPi + H+ + Sophoraflavanone G  (cytosol)
   Genes: 1624__SBML_DOT0SBML_DOT__peg_._595
Subsystem: sophoraflavanone G biosynthesis

1. galactitol-1-phosphate:NAD+ oxidoreductase, EC 1.1.1.251
   NAD + Galactitol 1-phosphate <-> NADH + L-Tagatose 6-phosphate  (cytosol)
   Genes: 1624__SBML_DOT0SBML_DOT__peg_._2128 or 1624__SBML_DOT0SBML_DOT__peg_._2129
Subsystem: galactitol degradation

1. Phosphoenolpyruvate:glycerone phosphotransferase, EC 2.7.1.121
   Phosphoenolpyruvate + Glycerone <-> Pyruvate + Glycerone-phosphate  (cytosol)
   Genes: 1624__SBML_DOT0SBML_DOT__peg_._1785 or 1624__SBML_DOT0SBML_DOT__peg_._1785 or 1624__SBML_DOT0SBML_DOT__peg_._1786 or 1624__SBML_DOT0SBML_DOT__peg_._1787
Subsystem: glycerol degradation V

1. rxn11040, EC 1.1.1.343, 1.1.1.44
   NAD + 6-Phospho-D-gluconate <-> NADH + CO2 + D-Ribulose5-phosphate  (cytosol)
   Genes: 1624__SBML_DOT0SBML_DOT__peg_._685
Subsystem: heterolactic fermentation

1. F(1)-ATPase, EC 3.6.3.14, 7.1.2.2
   ADP [cytosol] + Phosphate [cytosol] + 4 H+ [extracellular] <-> H2O [cytosol] + ATP [cytosol] + 3 H+ [cytosol]
   Genes: 1624__SBML_DOT0SBML_DOT__peg_._636 and 1624__SBML_DOT0SBML_DOT__peg_._637 and 1624__SBML_DOT0SBML_DOT__peg_._638 and 1624__SBML_DOT0SBML_DOT__peg_._639 and 1624__SBML_DOT0SBML_DOT__peg_._640
Subsystem: ATP biosynthesis

1. (S)-malate hydro-lyase (fumarate-forming), EC 4.2.1.2
   L-Malate <-> H2O + Fumarate  (cytosol)
   Genes: 1624__SBML_DOT0SBML_DOT__peg_._1429
Subsystem: Citrate cycle (TCA cycle)

1. CTP:3-deoxy-D-manno-octulosonate cytidylyltransferase, EC 2.7.7.38
   CTP + KDO -> PPi + H+ + CMP-KDO  (cytosol)
   Genes: 1624__SBML_DOT0SBML_DOT__peg_._605
Subsystem: Lipopolysaccharide biosynthesis

1. D-lactate dehydrogenase, EC 1.1.-.-, 1.1.2.4, 1.1.5.-
   D-Lactate + Ubiquinone-8 -> Pyruvate + Ubiquinol-8  (cytosol)
   Genes: 1624__SBML_DOT0SBML_DOT__peg_._2060 or 1624__SBML_DOT0SBML_DOT__peg_._294
Subsystem: superpathway of methylglyoxal degradation

1. dihydronicotinamide adenine dinucleotide-coenzyme Q reductase, EC 1.6.5.2, 1.6.5.3, 1.6.5.9
   NADH + H+ + Ubiquinone-8 -> NAD + Ubiquinol-8  (cytosol)
   Genes: 1624__SBML_DOT0SBML_DOT__peg_._1125 or 1624__SBML_DOT0SBML_DOT__peg_._2121 or 1624__SBML_DOT0SBML_DOT__peg_._60
Subsystem: aerobic respiration I (cytochrome c)

1. 3-Ketolactose galactohydrolase, EC 3.2.1.23
   H2O + 3-Ketolactose <-> beta-D-Glucose + 3-Keto-beta-D-galactose  (cytosol)
   Genes: 1624__SBML_DOT0SBML_DOT__peg_._376
Subsystem: lactose degradation II

1. (3S)-3-Hydroxyacyl-CoA:NAD+ oxidoreductase, EC 1.1.1.35
   NAD + (Hydroxymethylphenyl)succinyl-CoA <-> NADH + H+ + Benzoylsuccinyl-CoA  (cytosol)
   Genes: 1624__SBML_DOT0SBML_DOT__peg_._62
Subsystem: Toluene degradation

1. rxn02896, EC 5.1.1.17
   Isopenicillin N <-> Penicillin N  (cytosol)
   Genes: 1624__SBML_DOT0SBML_DOT__peg_._1869
Subsystem: Penicillin and cephalosporin biosynthesis

1. violaxanthin-neoxanthin isomerase (epoxide-opening), EC 5.3.99.9
   Violaxanthin <-> Neoxanthin  (cytosol)
   Genes: 1624__SBML_DOT0SBML_DOT__peg_._1344 or 1624__SBML_DOT0SBML_DOT__peg_._1629 or 1624__SBML_DOT0SBML_DOT__peg_._1643 or 1624__SBML_DOT0SBML_DOT__peg_._1840
2. violaxanthin-neoxanthin isomerase (epoxide-opening), EC 5.3.99.9
   9'-cis-Neoxanthin <-> 9-cis-Violaxanthin  (cytosol)
   Genes: 1624__SBML_DOT0SBML_DOT__peg_._1344 or 1624__SBML_DOT0SBML_DOT__peg_._1629 or 1624__SBML_DOT0SBML_DOT__peg_._1643 or 1624__SBML_DOT0SBML_DOT__peg_._1840
Subsystem: Carotenoid biosynthesis

1. (Z)-phenylacetaldehyde-oxime hydro-lyase, EC 4.99.1.7
   (Z)-Phenylacetaldehyde oxime <-> H2O + Benzyl cyanide  (cytosol)
   Genes: 1624__SBML_DOT0SBML_DOT__peg_._359
Subsystem: Cyanoamino acid metabolism

1. ATP:selenide, water phosphotransferase, EC 2.7.9.3
   H2O + ATP + Selenide <-> Phosphate + AMP + 2 H+ + Selenophosphate  (cytosol)
   Genes: 1624__SBML_DOT0SBML_DOT__peg_._1879
Subsystem: Selenocompound metabolism

1. Trichloroethanol:NAD+ oxidoreductase, EC 1.1.1.1
   NADH + H+ + Chloral hydrate <-> H2O + NAD + Trichloroethanol  (cytosol)
   Genes: 1624__SBML_DOT0SBML_DOT__peg_._1858 or 1624__SBML_DOT0SBML_DOT__peg_._1883 or 1624__SBML_DOT0SBML_DOT__peg_._2074
Subsystem: Metabolism of xenobiotics by cytochrome P450

1. CMP-N-acetylneuraminate:alpha-N-acetylneuraminyl-2,3-beta-D-galactoside alpha-2,8-N-acetylneuraminyltransferase, EC 2.4.99.8
   CMP-N-acetylneuraminate + GM3 <-> CMP + H+ + GD3  (cytosol)
   Genes: 1624__SBML_DOT0SBML_DOT__peg_._577
2. D-Galactosyl-N-acetyl-D-galactosaminyl-(N-acetylneuraminyl)-D- galactosyl-D-glucosylceramide galactohydrolase, EC 3.2.1.23
   H2O + GM1 <-> Galactose + GM2  (cytosol)
   Genes: 1624__SBML_DOT0SBML_DOT__peg_._376
Subsystem: Glycosphingolipid biosynthesis - ganglio series

1. S-methylmethionine homocysteine transmethylase, EC 2.1.1.10
   Homocysteine + S-Methyl-L-methionine <-> 2 L-Methionine + H+  (cytosol)
   Genes: 1624__SBML_DOT0SBML_DOT__peg_._1828 or 1624__SBML_DOT0SBML_DOT__peg_._1829
Subsystem: L-methionine salvage from L-homocysteine

1. rxn04658, EC 1.2.1.-
   NADPH + H+ + N2-Acetyl-L-aminoadipyl-delta-phosphate -> NADP + Phosphate + N2-Acetyl-L-aminoadipate semialdehyde  (cytosol)
   Genes: 1624__SBML_DOT0SBML_DOT__peg_._297
Subsystem: L-lysine biosynthesis V

1. 5-fluorouridine monophosphate:diphosphate phospho-alpha-D-ribosyl-transferase, EC 2.4.2.10
   PRPP + 5-FU <-> PPi + 5-Fluorouridine monophosphate  (cytosol)
   Genes: 1624__SBML_DOT0SBML_DOT__peg_._707
2. 5'-deoxy-5-fluorocytidine aminohydrolase, EC 3.5.4.5
   H2O + H+ + 5'-Deoxy-5-fluorocytidine <-> NH3 + Doxifluridine  (cytosol)
   Genes: 1624__SBML_DOT0SBML_DOT__peg_._574
Subsystem: Drug metabolism - other enzymes

1. AMID5, EC 3.5.1.4
   H2O + Acrylamide -> NH3 + Acrylate  (cytosol)
   Genes: 1624__SBML_DOT0SBML_DOT__peg_._2107
Subsystem: Styrene degradation

1. methyloxaloacetate carboxy-lyase (2-oxobutanoate-forming), EC 4.1.1.3
   CO2 + 2-Oxobutyrate <-> H+ + Methyloxaloacetate  (cytosol)
   Genes: 1624__SBML_DOT0SBML_DOT__peg_._724
Subsystem: C5-Branched dibasic acid metabolism

1. 4-Hydroxyphenylpyruvate:oxygen oxidoreductase (decarboxylating), EC 1.2.3.13
   O2 + 2 p-hydroxyphenylpyruvate <-> 2 CO2 + 2 4-Hydroxyphenylacetate  (cytosol)
   Genes: 1624__SBML_DOT0SBML_DOT__peg_._1521 or 1624__SBML_DOT0SBML_DOT__peg_._441
2. 3,4-Dihydroxyphenylethyleneglycol:NAD+ oxidoreductase, EC 1.1.1.1
   NAD + 3,4-Dihydroxyphenylethyleneglycol <-> NADH + H+ + 3,4-Dihydroxymandelaldehyde  (cytosol)
   Genes: 1624__SBML_DOT0SBML_DOT__peg_._1858 or 1624__SBML_DOT0SBML_DOT__peg_._1883 or 1624__SBML_DOT0SBML_DOT__peg_._2074
Subsystem: Tyrosine metabolism

1. ATP:Sedoheptulose 7-phosphate 1-phosphotransferase, EC 2.7.1.11
   ATP + Sedoheptulose7-phosphate <-> ADP + H+ + Sedoheptulose 1,7-bisphosphate  (cytosol)
   Genes: 1624__SBML_DOT0SBML_DOT__peg_._862 or (1624__SBML_DOT0SBML_DOT__peg_._1798 or 1624__SBML_DOT0SBML_DOT__peg_._559)
Subsystem: sedoheptulose bisphosphate bypass

1. D-glucose-6-phosphate:NADP+ 1-oxidoreductase, EC 1.1.1.363, 1.1.1.49
   NADP + D-glucose-6-phosphate <-> NADPH + H+ + 6-phospho-D-glucono-1-5-lactone  (cytosol)
   Genes: 1624__SBML_DOT0SBML_DOT__peg_._507
Subsystem: pentose phosphate pathway (oxidative branch) I

1. S-adenosyl-L-methionine:S-adenosyl-L-methionine 3-amino-3-carboxypropyltransferase, EC 2.5.1.43
   3 S-Adenosyl-L-methionine <-> 4 H+ + 3 5-Methylthioadenosine + Nicotianamine  (cytosol)
   Genes: 1624__SBML_DOT0SBML_DOT__peg_._1853
Subsystem: 2'-deoxymugineic acid phytosiderophore biosynthesis

1. D-Arabinonate hydro-lyase, EC 4.2.1.5
   D-Arabinonate <-> H2O + 2-Dehydro-3-deoxy-D-xylonate  (cytosol)
   Genes: 1624__SBML_DOT0SBML_DOT__peg_._1797
Subsystem: superpathway of pentose and pentitol degradation

1. Squalene synthase, EC 2.5.1.21
   NADP + 2 PPi + H+ + Supraene -> NADPH + 2 Farnesyldiphosphate  (cytosol)
Subsystem: superpathway of ergosterol biosynthesis I

1. 4-methyl-2-oxopentanoate:NAD+ oxidoreductase (CoA-mehtylpropanoylating), EC 1.2.1.25
   NAD + CoA + 4MOP -> NADH + CO2 + Isovaleryl-CoA  (cytosol)
Subsystem: L-leucine degradation I

1. UDP-N-acetyl-D-glucosamine:undecaprenyl-phosphate N-acetyl-D-glucosamine phosphotransferase, EC 2.7.8.33
   UDP-N-acetylglucosamine + Undecaprenylphosphate -> UMP + Undecaprenyl diphospho N-acetyl-glucosamine  (cytosol)
Subsystem: enterobacterial common antigen biosynthesis

1. (S)-3-methyl-2-oxopentanoate:NAD+ 2-oxidoreductase (CoA-methylbutanoylating), EC 1.2.1.-, 1.2.1.25
   NAD + CoA + 3MOP -> NADH + CO2 + 2-Methylbutyryl-CoA  (cytosol)
Subsystem: L-isoleucine degradation I